Glycine, serine and threonine metabolism in Saccharomyces cerevisiae S288C
Subsystem of Results_151012_ethanol_0.25_iMM904_NADcorrected_1127_FTHFLm_YPEtoh (tlawrence3/Tasmanian-Devil), a genome-scale metabolic model of Saccharomyces cerevisiae S288C. It holds 7 reactions and 6 genes.
The model file names no subsystems; reactions are grouped by the subsystem or pathway that their identifiers have in BiGG, VMH, KEGG or MetaCyc, so a group may be only a fragment of its pathway.

1. Glycine hydroxymethyltransferase  reversible  mitochondrial (R_GHMT2rm), EC 2.1.2.1
   L_Serine + 5 6 7 8 Tetrahydrofolate <-> Glycine + H2O + 5 10 Methylenetetrahydrofolate  (mitochondrion)
   Genes: SHM1 [YBR263W]

2. 5 aminolevulinate synthase (R_ALASm), EC 2.3.1.37
   Glycine + H + Succinyl_CoA -> 5 Amino 4 oxopentanoate + CO2 + Coenzyme_A  (mitochondrion)
   Genes: HEM1 [YDR232W]

3. Glycine cleavage complex  lipoamide   mitochondrial (R_GCC2am), EC 1.4.4.2
   Glycine + H + Lipoamide <-> S_aminomethyldihydrolipoamide + CO2  (mitochondrion)
   Genes: GCV1 [YDR019C] and GCV2 [YMR189W] and GCV3 [YAL044C] and LPD1 [YFL018C]

4. Glycine cleavage system  lipoamide  irreversible  mitochondrial (R_GCC2bim), EC 2.1.2.10
   S_aminomethyldihydrolipoamide + 5 6 7 8 Tetrahydrofolate -> Dihydrolipoamide + 5 10 Methylenetetrahydrofolate + Ammonium  (mitochondrion)
   Genes: GCV1 [YDR019C] and GCV2 [YMR189W] and GCV3 [YAL044C] and LPD1 [YFL018C]

5. Glycine cleavage complex  lipoylprotein   mitochondrial (R_GCCam), EC 1.4.4.2
   Glycine + H + Lipoylprotein <-> S_Aminomethyldihydrolipoylprotein + CO2  (mitochondrion)
   Genes: GCV1 [YDR019C] and GCV2 [YMR189W] and GCV3 [YAL044C] and LPD1 [YFL018C]

6. Glycine cleavage complex  lipoylprotein  irreversible  mitochondrial (R_GCCbim), EC 2.1.2.10
   S_Aminomethyldihydrolipoylprotein + 5 6 7 8 Tetrahydrofolate -> Dihydrolipolprotein + 5 10 Methylenetetrahydrofolate + Ammonium  (mitochondrion)
   Genes: GCV1 [YDR019C] and GCV2 [YMR189W] and GCV3 [YAL044C] and LPD1 [YFL018C]

7. Glycine cleavage complex  lipoylprotein   mitochondrial (R_GCCcm), EC 1.8.1.4
   Dihydrolipolprotein + NAD+ <-> H + Lipoylprotein + Nicotinamide adenine dinucleotide reduced  (mitochondrion)
   Genes: GCV1 [YDR019C] and GCV2 [YMR189W] and GCV3 [YAL044C] and LPD1 [YFL018C]